Microbial metabolism in diverse environments - Enterobacteriaceae endosymbiont of Macroplea mutica
KEGG pathway eem01120
Organism: Enterobacteriaceae endosymbiont of Macroplea mutica (Prokaryotes > Bacteria > Enterobacteria > unclassified Enterobacteriaceae)
The steps and any description are KEGG's general ones. This genome's genes are matched to them by orthology.
Only part of this genome's gene assignments is listed here.
Class: Pathway map

Phosphate acetyltransferase-acetate kinase pathway, acetyl-CoA => acetate (module M00579, complete in this genome)
(1) Acetyl-CoA <=> Acetyl phosphate. Acetyl-CoA + Orthophosphate <=> CoA + Acetyl phosphate (R00230, EC 2.3.1.8). Catalysed by phosphate acetyltransferase: GJT87_00320.
(2) Acetyl phosphate <=> Acetate. ATP + Acetate <=> ADP + Acetyl phosphate (R00315, EC 2.7.2.1). Catalysed by acetate kinase: GJT87_00325.

Reductive pentose phosphate cycle (Calvin cycle) (module M00165, partly present)
(1) CO2 + D-Ribulose 1,5-bisphosphate <=> 3-Phospho-D-glycerate. Reaction R00024.
(2) 3-Phospho-D-glycerate <=> 3-Phospho-D-glyceroyl phosphate. ATP + 3-Phospho-D-glycerate <=> ADP + 3-Phospho-D-glyceroyl phosphate (R01512, EC 2.7.2.3). Catalysed by phosphoglycerate kinase: pgk (GJT87_00675).
(3) 3-Phospho-D-glyceroyl phosphate <=> D-Glyceraldehyde 3-phosphate. D-Glyceraldehyde 3-phosphate + Orthophosphate + NAD+ <=> 3-Phospho-D-glyceroyl phosphate + NADH + H+ (R01061, EC 1.2.1.12). Catalysed by glyceraldehyde 3-phosphate dehydrogenase (phosphorylating): gap (GJT87_00455).
(4) D-Glyceraldehyde 3-phosphate <=> Glycerone phosphate (R01015, EC 5.3.1.1). Catalysed by triosephosphate isomerase (TIM): GJT87_00970.
(5) D-Glyceraldehyde 3-phosphate + Glycerone phosphate <=> D-Fructose 1,6-bisphosphate. D-Fructose 1,6-bisphosphate <=> Glycerone phosphate + D-Glyceraldehyde 3-phosphate (R01068, EC 4.1.2.13). Catalysed by fructose-bisphosphate aldolase, class II: fbaA (GJT87_00670).
(6) D-Fructose 1,6-bisphosphate <=> D-Fructose 6-phosphate. Reaction R00762.
(7) D-Fructose 6-phosphate + D-Glyceraldehyde 3-phosphate <=> D-Erythrose 4-phosphate + D-Xylulose 5-phosphate (R01067, EC 2.2.1.1). Catalysed by transketolase: tkt (GJT87_00680).
(8) D-Erythrose 4-phosphate + Glycerone phosphate <=> Sedoheptulose 1,7-bisphosphate. Sedoheptulose 1,7-bisphosphate <=> Glycerone phosphate + D-Erythrose 4-phosphate (R01829, EC 4.1.2.13). Catalysed by fructose-bisphosphate aldolase, class II: fbaA.
(9) From the product of step 7: D-Erythrose 4-phosphate + D-Fructose 6-phosphate <=> Sedoheptulose 7-phosphate + D-Glyceraldehyde 3-phosphate. Reaction R08575.
(10) From the product of step 8: Sedoheptulose 1,7-bisphosphate <=> Sedoheptulose 7-phosphate. Reaction R01845.
(11) Sedoheptulose 7-phosphate + D-Glyceraldehyde 3-phosphate <=> D-Ribose 5-phosphate + D-Xylulose 5-phosphate (R01641, EC 2.2.1.1). Catalysed by transketolase: tkt.
(12) D-Ribose 5-phosphate <=> D-Ribulose 5-phosphate (R01056, EC 5.3.1.6). Catalysed by ribose 5-phosphate isomerase A: rpiA (GJT87_00995).
(13) From the product of step 11: D-Xylulose 5-phosphate <=> D-Ribulose 5-phosphate. D-Ribulose 5-phosphate <=> D-Xylulose 5-phosphate (R01529, EC 5.1.3.1). Catalysed by ribulose-phosphate 3-epimerase: rpe (GJT87_01745).
(14) D-Ribulose 5-phosphate <=> D-Ribulose 1,5-bisphosphate. Reaction R01523.

Pentose phosphate pathway (Pentose phosphate cycle) (module M00004, partly present)
(1) beta-D-Glucose 6-phosphate <=> D-Glucono-1,5-lactone 6-phosphate. Reaction R02736 or R10907.
(2) D-Glucono-1,5-lactone 6-phosphate <=> 6-Phospho-D-gluconate. Reaction R02035.
(3) 6-Phospho-D-gluconate <=> D-Ribulose 5-phosphate. Reaction R01528 or R10221.
(4) D-Ribulose 5-phosphate <=> D-Xylulose 5-phosphate. Reaction R01529 (rpe), as in step 13 of module M00165.
(5) From the product of step 3: D-Ribulose 5-phosphate <=> D-Ribose 5-phosphate. Reaction R01056 (rpiA), as in step 12 of module M00165.
(6) D-Ribose 5-phosphate + D-Xylulose 5-phosphate <=> Sedoheptulose 7-phosphate + D-Glyceraldehyde 3-phosphate. Reaction R01641 (tkt), as in step 11 of module M00165.
(7) Sedoheptulose 7-phosphate + D-Glyceraldehyde 3-phosphate <=> D-Erythrose 4-phosphate + D-Fructose 6-phosphate. Reaction R08575.
(8) D-Erythrose 4-phosphate + D-Xylulose 5-phosphate <=> D-Fructose 6-phosphate + D-Glyceraldehyde 3-phosphate. Reaction R01067 (tkt), as in step 7 of module M00165.
(9) D-Fructose 6-phosphate <=> alpha-D-Glucose 6-phosphate. alpha-D-Glucose 6-phosphate <=> D-Fructose 6-phosphate (R13199, EC 5.3.1.9). Catalysed by glucose-6-phosphate isomerase: GJT87_01545.
(10) alpha-D-Glucose 6-phosphate <=> beta-D-Glucose 6-phosphate (R02739, EC 5.3.1.9). Catalysed by glucose-6-phosphate isomerase: GJT87_01545.

Further reactions
  Glycine <=> L-Serine. 5,10-Methylenetetrahydrofolate + Glycine + H2O <=> Tetrahydrofolate + L-Serine (R00945, EC 2.1.2.1). Catalysed by glycine hydroxymethyltransferase: GJT87_00215.
  2-Phospho-D-glycerate <=> Phosphoenolpyruvate. 2-Phospho-D-glycerate <=> Phosphoenolpyruvate + H2O (R00658, EC 4.2.1.11). Catalysed by enolase 1/2/3: GJT87_02195.
  10-Formyltetrahydrofolate <=> 5,10-Methenyltetrahydrofolate. 5,10-Methenyltetrahydrofolate + H2O <=> 10-Formyltetrahydrofolate + H+ (R01655, EC 3.5.4.9). Catalysed by methylenetetrahydrofolate dehydrogenase (NADP+) / methenyltetrahydrofolate cyclohydrolase: folD (GJT87_00075).
  5,10-Methenyltetrahydrofolate <=> 5,10-Methylenetetrahydrofolate. 5,10-Methylenetetrahydrofolate + NADP+ <=> 5,10-Methenyltetrahydrofolate + NADPH (R01220, EC 1.5.1.5). Catalysed by methylenetetrahydrofolate dehydrogenase (NADP+) / methenyltetrahydrofolate cyclohydrolase: folD.
  L-Aspartate <=> 4-Phospho-L-aspartate. ATP + L-Aspartate <=> ADP + 4-Phospho-L-aspartate (R00480, EC 2.7.2.4). Catalysed by bifunctional aspartokinase / homoserine dehydrogenase 1: thrA (GJT87_01940).
  4-Phospho-L-aspartate <=> L-Aspartate 4-semialdehyde. L-Aspartate 4-semialdehyde + Orthophosphate + NADP+ <=> 4-Phospho-L-aspartate + NADPH + H+ (R02291, EC 1.2.1.11). Catalysed by aspartate-semialdehyde dehydrogenase: asd (GJT87_01695).
  D-Fructose 6-phosphate <=> D-Fructose 1,6-bisphosphate. ATP + D-Fructose 6-phosphate <=> ADP + D-Fructose 1,6-bisphosphate (R00756, EC 2.7.1.11). Catalysed by 6-phosphofructokinase 1: pfkA (GJT87_00285).
  Pyruvate <=> Phosphoenolpyruvate. ATP + Pyruvate <=> ADP + Phosphoenolpyruvate (R00200, EC 2.7.1.40). Catalysed by pyruvate kinase: pykF (GJT87_01805).
  Pyruvate <=> Acetyl-CoA. Pyruvate + CoA + NAD+ <=> Acetyl-CoA + CO2 + NADH + H+ (R00209, EC 1.2.1.104). Catalysed by pyruvate dehydrogenase E1 component: aceE (GJT87_01055); dihydrolipoyl dehydrogenase: lpdA (GJT87_01065); pyruvate dehydrogenase E2 component (dihydrolipoyllysine-residue acetyltransferase): GJT87_01060.
  2-Oxoglutarate <=> Succinyl-CoA. 2-Oxoglutarate + CoA + NAD+ <=> Succinyl-CoA + CO2 + NADH + H+ (R08549, EC 1.2.1.105). Catalysed by 2-oxoglutarate dehydrogenase E1 component: GJT87_01020; dihydrolipoyl dehydrogenase: lpdA; 2-oxoglutarate dehydrogenase E2 component (dihydrolipoamide succinyltransferase): GJT87_01025.
  L-Glutamate <=> L-Glutamyl-tRNA(Glu). tRNA(Glu) + L-Glutamate + ATP <=> L-Glutamyl-tRNA(Glu) + Diphosphate + AMP (R05578, EC 6.1.1.17). Catalysed by glutamyl-tRNA synthetase: gltX (GJT87_00095).
  D-Ribose 5-phosphate <=> 5-Phospho-alpha-D-ribose 1-diphosphate. ATP + D-Ribose 5-phosphate <=> AMP + 5-Phospho-alpha-D-ribose 1-diphosphate (R01049, EC 2.7.6.1). Catalysed by ribose-phosphate pyrophosphokinase: prs (GJT87_00510).
  L-Serine <=> 5,10-Methylenetetrahydromethanopterin. L-Serine + 5,6,7,8-Tetrahydromethanopterin <=> 5,10-Methylenetetrahydromethanopterin + Glycine + H2O (R09099, EC 2.1.2.1). Catalysed by glycine hydroxymethyltransferase: GJT87_00215.
  2-Phospho-D-glycerate <=> 3-Phospho-D-glycerate (R01518, EC 5.4.2.11). Catalysed by 2,3-bisphosphoglycerate-dependent phosphoglycerate mutase: gpmA (GJT87_00315).
  alpha-D-Glucose 6-phosphate <=> beta-D-Fructose 6-phosphate (R02740, EC 5.3.1.9). Catalysed by glucose-6-phosphate isomerase: GJT87_01545.
  L-Aspartate 4-semialdehyde <=> (2S,4S)-4-Hydroxy-2,3,4,5-tetrahydrodipicolinate. L-Aspartate 4-semialdehyde + Pyruvate <=> (2S,4S)-4-Hydroxy-2,3,4,5-tetrahydrodipicolinate + H2O (R10147, EC 4.3.3.7). Catalysed by 4-hydroxy-tetrahydrodipicolinate synthase: dapA (GJT87_00265).
  D-Fructose 1-phosphate <=> Glycerone phosphate. D-Fructose 1-phosphate <=> Glycerone phosphate + D-Glyceraldehyde (R02568, EC 4.1.2.13). Catalysed by fructose-bisphosphate aldolase, class II: fbaA.
  L-Homoserine <=> O-Phospho-L-homoserine. ATP + L-Homoserine <=> ADP + O-Phospho-L-homoserine (R01771, EC 2.7.1.39). Catalysed by homoserine kinase: thrB (GJT87_01935).
  O-Phospho-L-homoserine <=> L-Threonine. O-Phospho-L-homoserine + H2O <=> L-Threonine + Orthophosphate (R01466, EC 4.2.3.1). Catalysed by threonine synthase: thrC (GJT87_01930).
  L-Homoserine <=> L-Aspartate 4-semialdehyde. L-Homoserine + NAD+ <=> L-Aspartate 4-semialdehyde + NADH + H+ (R01773, EC 1.1.1.3). Catalysed by bifunctional aspartokinase / homoserine dehydrogenase 1: thrA.
  L-Homoserine <=> L-Aspartate 4-semialdehyde. L-Homoserine + NADP+ <=> L-Aspartate 4-semialdehyde + NADPH + H+ (R01775, EC 1.1.1.3). Catalysed by bifunctional aspartokinase / homoserine dehydrogenase 1: thrA.
  L-Homoserine <=> O-Succinyl-L-homoserine. Succinyl-CoA + L-Homoserine <=> CoA + O-Succinyl-L-homoserine (R01777, EC 2.3.1.46). Catalysed by homoserine O-succinyltransferase/O-acetyltransferase: GJT87_01110.
  Pectate <=> Digalacturonate. Pectate + H2O <=> Digalacturonate + Pectate (R02360, EC 3.2.1.15). Catalysed by polygalacturonase: GJT87_02265.
  N-Succinyl-LL-2,6-diaminoheptanedioate <=> LL-2,6-Diaminoheptanedioate. N-Succinyl-LL-2,6-diaminoheptanedioate + H2O <=> Succinate + LL-2,6-Diaminoheptanedioate (R02734, EC 3.5.1.18). Catalysed by succinyl-diaminopimelate desuccinylase: dapE (GJT87_01075).
  LL-2,6-Diaminoheptanedioate <=> meso-2,6-Diaminoheptanedioate (R02735, EC 5.1.1.7). Catalysed by diaminopimelate epimerase: dapF (GJT87_01000).
  meso-2,6-Diaminoheptanedioate <=> L-Lysine. meso-2,6-Diaminoheptanedioate <=> L-Lysine + CO2 (R00451, EC 4.1.1.20). Catalysed by diaminopimelate decarboxylase: lysA (GJT87_02090).
  O-Phospho-L-serine <=> 3-Phosphonooxypyruvate. O-Phospho-L-serine + 2-Oxoglutarate <=> 3-Phosphonooxypyruvate + L-Glutamate (R04173, EC 2.6.1.52). Catalysed by phosphoserine aminotransferase: serC (GJT87_01480).
  2,3,4,5-Tetrahydrodipicolinate <=> (2S,4S)-4-Hydroxy-2,3,4,5-tetrahydrodipicolinate. 2,3,4,5-Tetrahydrodipicolinate + NAD+ + H2O <=> (2S,4S)-4-Hydroxy-2,3,4,5-tetrahydrodipicolinate + NADH + H+ (R04198, EC 1.17.1.8). Catalysed by 4-hydroxy-tetrahydrodipicolinate reductase: dapB (GJT87_00295).
  2,3,4,5-Tetrahydrodipicolinate <=> (2S,4S)-4-Hydroxy-2,3,4,5-tetrahydrodipicolinate. 2,3,4,5-Tetrahydrodipicolinate + NADP+ + H2O <=> (2S,4S)-4-Hydroxy-2,3,4,5-tetrahydrodipicolinate + NADPH + H+ (R04199, EC 1.17.1.8). Catalysed by 4-hydroxy-tetrahydrodipicolinate reductase: dapB.
  2,3,4,5-Tetrahydrodipicolinate <=> N-Succinyl-2-L-amino-6-oxoheptanedioate. Succinyl-CoA + 2,3,4,5-Tetrahydrodipicolinate + H2O <=> CoA + N-Succinyl-2-L-amino-6-oxoheptanedioate (R04365, EC 2.3.1.117). Catalysed by 2,3,4,5-tetrahydropyridine-2,6-dicarboxylate N-succinyltransferase: dapD (GJT87_00175).

Modules complete in this genome
  Phosphate acetyltransferase-acetate kinase pathway, acetyl-CoA => acetate (M00579)
